Pathway: Biosynthesis of amino acids - Methylorubrum extorquens PA1
KEGG pathway mex01230
Organism: Methylorubrum extorquens PA1 (Prokaryotes > Bacteria > Alphaproteobacteria > Methylorubrum)
Derived from the reference map by orthology, which does not show that the pathway is active here.
Class: Pathway map

This map presents a modular architecture of the biosynthesis pathways of twenty amino acids, which may be viewed as consisting of the core part and its extensions. The core part is the KEGG module for conversion of three-carbon compounds from glyceraldehyde-3P to pyruvate, together with the pathways around serine and glycine. This KEGG module is the most conserved one in the KEGG MODULE database and is found in almost all the completely sequenced genomes. The extensions are the pathways containing the reaction modules RM001, RM033, RM032, and RM002 for biosynthesis of branched-chain amino acids (left) and basic amino acids (bottom), and the pathways for biosynthesis of histidine and aromatic amino acids (top right). It is interesting to note that the so-called essential amino acids that cannot be synthesized in human and other organisms generally appear in these extensions. Furthermore, the bottom extension of basic amino acids appears to be most divergent containing multiple pathways for lysine biosynthesis and multiple gene sets for arginine biosynthesis.

## Valine/isoleucine biosynthesis, pyruvate => valine / 2-oxobutanoate => isoleucine (module M00019, complete in this genome)
Step 1: Pyruvate => (S)-2-Acetolactate. (S)-2-Acetolactate + CO2 <=> 2 Pyruvate (R00226, EC 2.2.1.6). Catalysed by acetolactate synthase I/II/III large subunit: Mext_4600, Mext_4864; acetolactate synthase I/III small subunit: Mext_4866.
Step 2: (S)-2-Acetolactate <=> 3-Hydroxy-3-methyl-2-oxobutanoic acid (R05071, EC 1.1.1.86). Catalysed by ketol-acid reductoisomerase: Mext_0285.
Step 3: 3-Hydroxy-3-methyl-2-oxobutanoic acid => (R)-2,3-Dihydroxy-3-methylbutanoate. (R)-2,3-Dihydroxy-3-methylbutanoate + NADP+ <=> 3-Hydroxy-3-methyl-2-oxobutanoic acid + NADPH + H+ (R04440, EC 1.1.1.86). Catalysed by ketol-acid reductoisomerase: Mext_0285.
- Alternative to steps 2-3: (S)-2-Acetolactate => (R)-2,3-Dihydroxy-3-methylbutanoate. (R)-2,3-Dihydroxy-3-methylbutanoate + NADP+ <=> (S)-2-Acetolactate + NADPH + H+ (R04439, EC 1.1.1.86). Catalysed by ketol-acid reductoisomerase: Mext_0285.
Step 4: (R)-2,3-Dihydroxy-3-methylbutanoate => 3-Methyl-2-oxobutanoic acid. (R)-2,3-Dihydroxy-3-methylbutanoate <=> 3-Methyl-2-oxobutanoic acid + H2O (R04441, EC 4.2.1.9). Catalysed by dihydroxy-acid dehydratase: Mext_1954, Mext_2675.
Step 5: 3-Methyl-2-oxobutanoic acid <=> L-Valine. L-Valine + 2-Oxoglutarate <=> 3-Methyl-2-oxobutanoic acid + L-Glutamate (R01214, EC 2.6.1.42). Catalysed by branched-chain amino acid aminotransferase: Mext_2587, Mext_3905, Mext_4602.
Step 6: New starting compound: 2-Oxobutanoate => (S)-2-Aceto-2-hydroxybutanoate. Pyruvate + 2-Oxobutanoate <=> (S)-2-Aceto-2-hydroxybutanoate + CO2 (R08648, EC 2.2.1.6). Catalysed by acetolactate synthase I/II/III large subunit: Mext_4600, Mext_4864; acetolactate synthase I/III small subunit: Mext_4866.
Step 7: (S)-2-Aceto-2-hydroxybutanoate <=> (R)-3-Hydroxy-3-methyl-2-oxopentanoate (R05069, EC 1.1.1.86). Catalysed by ketol-acid reductoisomerase: Mext_0285.
Step 8: (R)-3-Hydroxy-3-methyl-2-oxopentanoate => (R)-2,3-Dihydroxy-3-methylpentanoate. (R)-2,3-Dihydroxy-3-methylpentanoate + NADP+ <=> (R)-3-Hydroxy-3-methyl-2-oxopentanoate + NADPH + H+ (R05068, EC 1.1.1.86). Catalysed by ketol-acid reductoisomerase: Mext_0285.
Step 9: (R)-2,3-Dihydroxy-3-methylpentanoate => (S)-3-Methyl-2-oxopentanoic acid. (R)-2,3-Dihydroxy-3-methylpentanoate <=> (S)-3-Methyl-2-oxopentanoic acid + H2O (R05070, EC 4.2.1.9). Catalysed by dihydroxy-acid dehydratase: Mext_1954, Mext_2675.
Step 10: (S)-3-Methyl-2-oxopentanoic acid <=> L-Isoleucine. L-Isoleucine + 2-Oxoglutarate <=> (S)-3-Methyl-2-oxopentanoic acid + L-Glutamate (R02199, EC 2.6.1.42). Catalysed by branched-chain amino acid aminotransferase: Mext_2587, Mext_3905, Mext_4602.

## Lysine biosynthesis, succinyl-DAP pathway, aspartate => lysine (module M00016, complete in this genome)
Step 1: L-Aspartate => 4-Phospho-L-aspartate. ATP + L-Aspartate <=> ADP + 4-Phospho-L-aspartate (R00480, EC 2.7.2.4). Catalysed by aspartate kinase: Mext_0958.
Step 2: 4-Phospho-L-aspartate => L-Aspartate 4-semialdehyde. L-Aspartate 4-semialdehyde + Orthophosphate + NADP+ <=> 4-Phospho-L-aspartate + NADPH + H+ (R02291, EC 1.2.1.11). Catalysed by aspartate-semialdehyde dehydrogenase: Mext_2702.
Step 3: L-Aspartate 4-semialdehyde => (2S,4S)-4-Hydroxy-2,3,4,5-tetrahydrodipicolinate. L-Aspartate 4-semialdehyde + Pyruvate <=> (2S,4S)-4-Hydroxy-2,3,4,5-tetrahydrodipicolinate + H2O (R10147, EC 4.3.3.7). Catalysed by 4-hydroxy-tetrahydrodipicolinate synthase: Mext_0696, Mext_3191.
Step 4: (2S,4S)-4-Hydroxy-2,3,4,5-tetrahydrodipicolinate => 2,3,4,5-Tetrahydrodipicolinate. 2,3,4,5-Tetrahydrodipicolinate + NAD+ + H2O <=> (2S,4S)-4-Hydroxy-2,3,4,5-tetrahydrodipicolinate + NADH + H+ (R04198, EC 1.17.1.8). Catalysed by 4-hydroxy-tetrahydrodipicolinate reductase: Mext_2507. Alternatively: 2,3,4,5-Tetrahydrodipicolinate + NADP+ + H2O <=> (2S,4S)-4-Hydroxy-2,3,4,5-tetrahydrodipicolinate + NADPH + H+ (R04199, EC 1.17.1.8). Catalysed by 4-hydroxy-tetrahydrodipicolinate reductase: Mext_2507.
Step 5: 2,3,4,5-Tetrahydrodipicolinate => N-Succinyl-2-L-amino-6-oxoheptanedioate. Succinyl-CoA + 2,3,4,5-Tetrahydrodipicolinate + H2O <=> CoA + N-Succinyl-2-L-amino-6-oxoheptanedioate (R04365, EC 2.3.1.117). Catalysed by 2,3,4,5-tetrahydropyridine-2,6-dicarboxylate N-succinyltransferase: Mext_1574.
Step 6: N-Succinyl-2-L-amino-6-oxoheptanedioate => N-Succinyl-LL-2,6-diaminoheptanedioate. N-Succinyl-LL-2,6-diaminoheptanedioate + 2-Oxoglutarate <=> N-Succinyl-2-L-amino-6-oxoheptanedioate + L-Glutamate (R04475, EC 2.6.1.17). Catalysed by acetylornithine/N-succinyldiaminopimelate aminotransferase: Mext_4075; N-succinyldiaminopimelate aminotransferase: Mext_2517.
Step 7: N-Succinyl-LL-2,6-diaminoheptanedioate => LL-2,6-Diaminoheptanedioate. N-Succinyl-LL-2,6-diaminoheptanedioate + H2O <=> Succinate + LL-2,6-Diaminoheptanedioate (R02734, EC 3.5.1.18). Catalysed by succinyl-diaminopimelate desuccinylase: Mext_1633.
Step 8: LL-2,6-Diaminoheptanedioate <=> meso-2,6-Diaminoheptanedioate (R02735, EC 5.1.1.7). Catalysed by diaminopimelate epimerase: Mext_2720.
Step 9: meso-2,6-Diaminoheptanedioate => L-Lysine. meso-2,6-Diaminoheptanedioate <=> L-Lysine + CO2 (R00451, EC 4.1.1.20). Catalysed by diaminopimelate decarboxylase: Mext_1787, Mext_3425.

## Methionine biosynthesis, aspartate => homoserine => methionine (module M00017, complete in this genome)
Step 1: L-Aspartate => 4-Phospho-L-aspartate. Reaction R00480 (Mext_0958), as in step 1 of module M00016.
Step 2: 4-Phospho-L-aspartate => L-Aspartate 4-semialdehyde. Reaction R02291 (Mext_2702), as in step 2 of module M00016.
Step 3: L-Aspartate 4-semialdehyde => L-Homoserine. L-Homoserine + NAD+ <=> L-Aspartate 4-semialdehyde + NADH + H+ (R01773, EC 1.1.1.3). Catalysed by homoserine dehydrogenase: Mext_1967. Alternatively: L-Homoserine + NADP+ <=> L-Aspartate 4-semialdehyde + NADPH + H+ (R01775, EC 1.1.1.3). Catalysed by homoserine dehydrogenase: Mext_1967.
Step 4: L-Homoserine => O-Succinyl-L-homoserine. Succinyl-CoA + L-Homoserine <=> CoA + O-Succinyl-L-homoserine (R01777, EC 2.3.1.46). Catalysed by homoserine O-acetyltransferase/O-succinyltransferase: Mext_1760, Mext_3376, Mext_4067; homoserine O-succinyltransferase/O-acetyltransferase: Mext_4605.
Step 5: O-Succinyl-L-homoserine => L-Cystathionine. O-Succinyl-L-homoserine + L-Cysteine <=> L-Cystathionine + Succinate (R03260, EC 2.5.1.48). Catalysed by cystathionine gamma-synthase: Mext_2858.
Step 6: From the product of step 3: L-Homoserine => O-Phospho-L-homoserine. ATP + L-Homoserine <=> ADP + O-Phospho-L-homoserine (R01771, EC 2.7.1.39). Catalysed by homoserine kinase type II: Mext_2594.
Step 7: O-Phospho-L-homoserine => L-Cystathionine. Reaction R13363. No gene is listed for this step.
Step 8: L-Cystathionine => L-Homocysteine. L-Cystathionine + H2O <=> L-Homocysteine + Ammonia + Pyruvate (R01286, EC 4.4.1.13). Catalysed by cysteine-S-conjugate beta-lyase: Mext_4252.
Step 9: L-Homocysteine => L-Methionine. 5-Methyltetrahydrofolate + L-Homocysteine <=> Tetrahydrofolate + L-Methionine (R00946, EC 2.1.1.13). Catalysed by 5-methyltetrahydrofolate--homocysteine methyltransferase: Mext_1601.

## Histidine biosynthesis, PRPP => histidine (module M00026, complete in this genome)
Step 1: 5-Phospho-alpha-D-ribose 1-diphosphate => 1-(5-Phospho-D-ribosyl)-ATP. 1-(5-Phospho-D-ribosyl)-ATP + Diphosphate <=> ATP + 5-Phospho-alpha-D-ribose 1-diphosphate (R01071, EC 2.4.2.17). Catalysed by ATP phosphoribosyltransferase: Mext_1497; ATP phosphoribosyltransferase regulatory subunit: Mext_1498.
Step 2: 1-(5-Phospho-D-ribosyl)-ATP => Phosphoribosyl-AMP. 1-(5-Phospho-D-ribosyl)-ATP + H2O <=> Phosphoribosyl-AMP + Diphosphate (R04035, EC 3.6.1.31). Catalysed by phosphoribosyl-ATP pyrophosphohydrolase: Mext_2553.
Step 3: Phosphoribosyl-AMP => 5-(5-Phospho-D-ribosylaminoformimino)-1-(5-phosphoribosyl)-imidazole-4-carboxamide. Phosphoribosyl-AMP + H2O <=> 5-(5-Phospho-D-ribosylaminoformimino)-1-(5-phosphoribosyl)-imidazole-4-carboxamide (R04037, EC 3.5.4.19). Catalysed by phosphoribosyl-AMP cyclohydrolase: Mext_2264.
Step 4: 5-(5-Phospho-D-ribosylaminoformimino)-1-(5-phosphoribosyl)-imidazole-4-carboxamide <=> N-(5'-Phospho-D-1'-ribulosylformimino)-5-amino-1-(5''-phospho-D-ribosyl)-4-imidazolecarboxamide (R04640, EC 5.3.1.16). Catalysed by phosphoribosylformimino-5-aminoimidazole carboxamide ribotide isomerase: Mext_1835, Mext_2551.
Step 5: N-(5'-Phospho-D-1'-ribulosylformimino)-5-amino-1-(5''-phospho-D-ribosyl)-4-imidazolecarboxamide => D-erythro-1-(Imidazol-4-yl)glycerol 3-phosphate. N-(5'-Phospho-D-1'-ribulosylformimino)-5-amino-1-(5''-phospho-D-ribosyl)-4-imidazolecarboxamide + L-Glutamine <=> D-erythro-1-(Imidazol-4-yl)glycerol 3-phosphate + 1-(5'-Phosphoribosyl)-5-amino-4-imidazolecarboxamide + L-Glutamate (R04558, EC 4.3.2.10). Catalysed by imidazole glycerol-phosphate synthase subunit HisF: Mext_2552; imidazole glycerol-phosphate synthase subunit HisH: Mext_2550.
Step 6: D-erythro-1-(Imidazol-4-yl)glycerol 3-phosphate => 3-(Imidazol-4-yl)-2-oxopropyl phosphate. D-erythro-1-(Imidazol-4-yl)glycerol 3-phosphate <=> 3-(Imidazol-4-yl)-2-oxopropyl phosphate + H2O (R03457, EC 4.2.1.19). Catalysed by imidazoleglycerol-phosphate dehydratase: Mext_2548.
Step 7: 3-(Imidazol-4-yl)-2-oxopropyl phosphate => L-Histidinol phosphate. L-Histidinol phosphate + 2-Oxoglutarate <=> 3-(Imidazol-4-yl)-2-oxopropyl phosphate + L-Glutamate (R03243, EC 2.6.1.9). Catalysed by histidinol-phosphate aminotransferase: Mext_1593.
Step 8: L-Histidinol phosphate => L-Histidinol. L-Histidinol phosphate + H2O <=> L-Histidinol + Orthophosphate (R03013, EC 3.1.3.15). Catalysed by histidinol-phosphatase: Mext_3749, Mext_4559.
Step 9: L-Histidinol => L-Histidinal. L-Histidinol + NAD+ <=> L-Histidinal + NADH + H+ (R03012, EC 1.1.1.23). Catalysed by histidinol dehydrogenase: Mext_1984.
Step 10: L-Histidinal => L-Histidine. L-Histidinal + H2O + NAD+ <=> L-Histidine + NADH + H+ (R01163, EC 1.1.1.23). Catalysed by histidinol dehydrogenase: Mext_1984.

## Shikimate pathway, phosphoenolpyruvate + erythrose-4P => chorismate (module M00022, complete in this genome)
Step 1: Phosphoenolpyruvate + D-Erythrose 4-phosphate => 2-Dehydro-3-deoxy-D-arabino-heptonate 7-phosphate. Phosphoenolpyruvate + D-Erythrose 4-phosphate + H2O <=> 2-Dehydro-3-deoxy-D-arabino-heptonate 7-phosphate + Orthophosphate (R01826, EC 2.5.1.54). Catalysed by 3-deoxy-7-phosphoheptulonate synthase: Mext_1996.
Step 2: 2-Dehydro-3-deoxy-D-arabino-heptonate 7-phosphate => 3-Dehydroquinate. 2-Dehydro-3-deoxy-D-arabino-heptonate 7-phosphate <=> 3-Dehydroquinate + Orthophosphate (R03083, EC 4.2.3.4). Catalysed by shikimate kinase / 3-dehydroquinate synthase: Mext_1641.
Step 3: 3-Dehydroquinate => 3-Dehydroshikimate. 3-Dehydroquinate <=> 3-Dehydroshikimate + H2O (R03084, EC 4.2.1.10). Catalysed by 3-dehydroquinate dehydratase II: Mext_1094.
Step 4: 3-Dehydroshikimate => Shikimate. Shikimate + NADP+ <=> 3-Dehydroshikimate + NADPH + H+ (R02413, EC 1.1.1.25). Catalysed by shikimate dehydrogenase: Mext_1489.
Step 5: Shikimate => Shikimate 3-phosphate. ATP + Shikimate <=> ADP + Shikimate 3-phosphate (R02412, EC 2.7.1.71). Catalysed by shikimate kinase / 3-dehydroquinate synthase: Mext_1641.
Step 6: Shikimate 3-phosphate => 5-O-(1-Carboxyvinyl)-3-phosphoshikimate. Phosphoenolpyruvate + Shikimate 3-phosphate <=> Orthophosphate + 5-O-(1-Carboxyvinyl)-3-phosphoshikimate (R03460, EC 2.5.1.19). Catalysed by 3-phosphoshikimate 1-carboxyvinyltransferase: Mext_2128.
Step 7: 5-O-(1-Carboxyvinyl)-3-phosphoshikimate => Chorismate. 5-O-(1-Carboxyvinyl)-3-phosphoshikimate <=> Chorismate + Orthophosphate (R01714, EC 4.2.3.5). Catalysed by chorismate synthase: Mext_2990.

## Tryptophan biosynthesis, chorismate => tryptophan (module M00023, complete in this genome)
Step 1: Chorismate => Anthranilate. Chorismate + Ammonia <=> Anthranilate + Pyruvate + H2O (R00985, EC 4.1.3.27). Catalysed by anthranilate synthase component I: Mext_4668; anthranilate synthase component II: Mext_4670. Alternatively: Chorismate + L-Glutamine <=> Anthranilate + Pyruvate + L-Glutamate (R00986, EC 4.1.3.27). Catalysed by anthranilate synthase component I: Mext_4668; anthranilate synthase component II: Mext_4670.
Step 2: Anthranilate => N-(5-Phospho-D-ribosyl)anthranilate. N-(5-Phospho-D-ribosyl)anthranilate + Diphosphate <=> Anthranilate + 5-Phospho-alpha-D-ribose 1-diphosphate (R01073, EC 2.4.2.18). Catalysed by anthranilate phosphoribosyltransferase: Mext_4671.
Step 3: N-(5-Phospho-D-ribosyl)anthranilate <=> 1-(2-Carboxyphenylamino)-1-deoxy-D-ribulose 5-phosphate (R03509, EC 5.3.1.24). Catalysed by phosphoribosylanthranilate isomerase: Mext_0177.
Step 4: 1-(2-Carboxyphenylamino)-1-deoxy-D-ribulose 5-phosphate => Indoleglycerol phosphate. 1-(2-Carboxyphenylamino)-1-deoxy-D-ribulose 5-phosphate <=> Indoleglycerol phosphate + CO2 + H2O (R03508, EC 4.1.1.48). Catalysed by indole-3-glycerol phosphate synthase: Mext_4672.
Step 5: Indoleglycerol phosphate => L-Tryptophan. L-Serine + Indoleglycerol phosphate <=> L-Tryptophan + D-Glyceraldehyde 3-phosphate + H2O (R02722, EC 4.2.1.20). Catalysed by tryptophan synthase alpha chain: Mext_4446; tryptophan synthase beta chain: Mext_0176.

## Ornithine biosynthesis, glutamate => ornithine (module M00028, complete in this genome)
Step 1: L-Glutamate => N-Acetyl-L-glutamate. Acetyl-CoA + L-Glutamate <=> CoA + N-Acetyl-L-glutamate (R00259, EC 2.3.1.1). Catalysed by glutamate N-acetyltransferase / amino-acid N-acetyltransferase: Mext_0314.
Step 2: N-Acetyl-L-glutamate => N-Acetyl-L-glutamate 5-phosphate. ATP + N-Acetyl-L-glutamate <=> ADP + N-Acetyl-L-glutamate 5-phosphate (R02649, EC 2.7.2.8). Catalysed by acetylglutamate kinase: Mext_2342.
Step 3: N-Acetyl-L-glutamate 5-phosphate => N-Acetyl-L-glutamate 5-semialdehyde. N-Acetyl-L-glutamate 5-semialdehyde + Orthophosphate + NADP+ <=> N-Acetyl-L-glutamate 5-phosphate + NADPH + H+ (R03443, EC 1.2.1.38). Catalysed by N-acetyl-gamma-glutamyl-phosphate reductase: Mext_4475.
Step 4: N-Acetyl-L-glutamate 5-semialdehyde => N-Acetylornithine. N-Acetylornithine + 2-Oxoglutarate <=> N-Acetyl-L-glutamate 5-semialdehyde + L-Glutamate (R02283, EC 2.6.1.11). Catalysed by acetylornithine/N-succinyldiaminopimelate aminotransferase: Mext_4075.
Step 5: N-Acetylornithine => L-Ornithine. N-Acetylornithine + H2O <=> Acetate + L-Ornithine (R00669, EC 3.5.1.16). Catalysed by acetylornithine deacetylase: Mext_0369. Alternatively: N-Acetylornithine + L-Glutamate <=> L-Ornithine + N-Acetyl-L-glutamate (R02282, EC 2.3.1.35). Catalysed by glutamate N-acetyltransferase / amino-acid N-acetyltransferase: Mext_0314.

## Glycolysis, core module involving three-carbon compounds (module M00002, complete in this genome)
Step 1: Glycerone phosphate <=> D-Glyceraldehyde 3-phosphate. D-Glyceraldehyde 3-phosphate <=> Glycerone phosphate (R01015, EC 5.3.1.1). Catalysed by triosephosphate isomerase (TIM): Mext_4666.
Step 2: D-Glyceraldehyde 3-phosphate <=> 3-Phospho-D-glyceroyl phosphate. D-Glyceraldehyde 3-phosphate + Orthophosphate + NAD+ <=> 3-Phospho-D-glyceroyl phosphate + NADH + H+ (R01061, EC 1.2.1.12). Catalysed by glyceraldehyde 3-phosphate dehydrogenase (phosphorylating): Mext_2366.
Step 3: 3-Phospho-D-glyceroyl phosphate <=> 3-Phospho-D-glycerate. ATP + 3-Phospho-D-glycerate <=> ADP + 3-Phospho-D-glyceroyl phosphate (R01512, EC 2.7.2.3). Catalysed by phosphoglycerate kinase: Mext_2368.
Step 4: 3-Phospho-D-glycerate <=> 2-Phospho-D-glycerate. 2-Phospho-D-glycerate <=> 3-Phospho-D-glycerate (R01518, EC 5.4.2.11). Catalysed by 2,3-bisphosphoglycerate-dependent phosphoglycerate mutase: Mext_1322, Mext_2506.
Step 5: 2-Phospho-D-glycerate <=> Phosphoenolpyruvate. 2-Phospho-D-glycerate <=> Phosphoenolpyruvate + H2O (R00658, EC 4.2.1.11). Catalysed by enolase 1/2/3: Mext_2784.
Step 6: Phosphoenolpyruvate => Pyruvate. ATP + Pyruvate <=> ADP + Phosphoenolpyruvate (R00200, EC 2.7.1.40). Catalysed by pyruvate kinase: Mext_2744.

## Pentose phosphate pathway, non-oxidative phase, fructose-6P => ribose-5P (module M00007, complete in this genome)
Step 1: D-Fructose 6-phosphate + D-Glyceraldehyde 3-phosphate <=> D-Erythrose 4-phosphate + D-Xylulose 5-phosphate (R01067, EC 2.2.1.1). Catalysed by transketolase: Mext_2091, Mext_2092, Mext_4501.
Step 2: D-Erythrose 4-phosphate + D-Fructose 6-phosphate <=> Sedoheptulose 7-phosphate + D-Glyceraldehyde 3-phosphate. Sedoheptulose 7-phosphate + D-Glyceraldehyde 3-phosphate <=> D-Erythrose 4-phosphate + D-Fructose 6-phosphate (R08575, EC 2.2.1.2). Catalysed by transaldolase / glucose-6-phosphate isomerase: Mext_4502.
Step 3: Sedoheptulose 7-phosphate + D-Glyceraldehyde 3-phosphate <=> D-Ribose 5-phosphate + D-Xylulose 5-phosphate (R01641, EC 2.2.1.1). Catalysed by transketolase: Mext_2091, Mext_2092, Mext_4501.
Step 4: D-Xylulose 5-phosphate <=> D-Ribulose 5-phosphate. D-Ribulose 5-phosphate <=> D-Xylulose 5-phosphate (R01529, EC 5.1.3.1). Catalysed by ribulose-phosphate 3-epimerase: Mext_0991.
Step 5: D-Ribulose 5-phosphate <=> D-Ribose 5-phosphate. D-Ribose 5-phosphate <=> D-Ribulose 5-phosphate (R01056, EC 5.3.1.6). Catalysed by ribose 5-phosphate isomerase A: Mext_2298.

## Serine biosynthesis, glycerate-3P => serine (module M00020, complete in this genome)
Step 1: 3-Phospho-D-glycerate <=> 3-Phosphonooxypyruvate. 3-Phospho-D-glycerate + NAD+ <=> 3-Phosphonooxypyruvate + NADH + H+ (R01513, EC 1.1.1.95). Catalysed by D-3-phosphoglycerate dehydrogenase / 2-oxoglutarate reductase: Mext_0213, Mext_0660.
Step 2: 3-Phosphonooxypyruvate <=> O-Phospho-L-serine. O-Phospho-L-serine + 2-Oxoglutarate <=> 3-Phosphonooxypyruvate + L-Glutamate (R04173, EC 2.6.1.52). Catalysed by phosphoserine aminotransferase: Mext_0659.
Step 3: O-Phospho-L-serine => L-Serine. O-Phospho-L-serine + H2O <=> L-Serine + Orthophosphate (R00582, EC 3.1.3.3). Catalysed by phosphoserine phosphatase: Mext_2655.

## Citrate cycle, first carbon oxidation, oxaloacetate => 2-oxoglutarate (module M00010, complete in this genome)
Step 1: Oxaloacetate + Acetyl-CoA => Citrate. Citrate + CoA <=> Acetyl-CoA + H2O + Oxaloacetate (R00351, EC 2.3.3.1). Catalysed by citrate synthase: Mext_4680.
Step 2: Citrate => Isocitrate. Citrate <=> cis-Aconitate + H2O (R01325, EC 4.2.1.3). Catalysed by aconitate hydratase: Mext_2637. Then: Isocitrate <=> cis-Aconitate + H2O (R01900, EC 4.2.1.3). Catalysed by aconitate hydratase: Mext_2637. Alternatively: Citrate <=> Isocitrate (R01324, EC 4.2.1.3). Catalysed by aconitate hydratase: Mext_2637.
Step 3: Isocitrate => 2-Oxoglutarate. Isocitrate + NADP+ <=> Oxalosuccinate + NADPH + H+ (R01899, EC 1.1.1.42). Catalysed by isocitrate dehydrogenase: Mext_3141. Then: Oxalosuccinate <=> 2-Oxoglutarate + CO2 (R00268, EC 1.1.1.42). Catalysed by isocitrate dehydrogenase: Mext_3141. Alternatively: Isocitrate + NADP+ <=> 2-Oxoglutarate + CO2 + NADPH + H+ (R00267, EC 1.1.1.42). Catalysed by isocitrate dehydrogenase: Mext_3141.

## Proline biosynthesis, glutamate => proline (module M00015, complete in this genome)
Step 1: L-Glutamate => L-Glutamyl 5-phosphate. ATP + L-Glutamate <=> ADP + L-Glutamyl 5-phosphate (R00239, EC 2.7.2.11). Catalysed by glutamate 5-kinase: Mext_2867.
Step 2: L-Glutamyl 5-phosphate => L-Glutamate 5-semialdehyde. L-Glutamate 5-semialdehyde + Orthophosphate + NADP+ <=> L-Glutamyl 5-phosphate + NADPH + H+ (R03313, EC 1.2.1.41). Catalysed by glutamate-5-semialdehyde dehydrogenase: Mext_2868.
Step 3: L-Glutamate 5-semialdehyde => (S)-1-Pyrroline-5-carboxylate. L-Glutamate 5-semialdehyde <=> (S)-1-Pyrroline-5-carboxylate + H2O (R03314). Non-enzymatic.
Step 4: (S)-1-Pyrroline-5-carboxylate => L-Proline. L-Proline + NADP+ <=> (S)-1-Pyrroline-5-carboxylate + NADPH + H+ (R01251, EC 1.5.1.2). Catalysed by pyrroline-5-carboxylate reductase: Mext_3769.

## Arginine biosynthesis, ornithine => arginine (module M00844, complete in this genome)
Step 1: Carbamoyl phosphate + L-Ornithine => L-Citrulline. Carbamoyl phosphate + L-Ornithine <=> Orthophosphate + L-Citrulline (R01398, EC 2.1.3.3). Catalysed by ornithine carbamoyltransferase: Mext_4076.
Step 2: L-Citrulline + L-Aspartate => N-(L-Arginino)succinate. ATP + L-Citrulline + L-Aspartate <=> AMP + Diphosphate + N-(L-Arginino)succinate (R01954, EC 6.3.4.5). Catalysed by argininosuccinate synthase: Mext_2293.
Step 3: N-(L-Arginino)succinate => L-Arginine + Fumarate. N-(L-Arginino)succinate <=> Fumarate + L-Arginine (R01086, EC 4.3.2.1). Catalysed by argininosuccinate lyase: Mext_3289.

## Cysteine biosynthesis, serine => cysteine (module M00021, complete in this genome)
Step 1: L-Serine => O-Acetyl-L-serine. L-Serine + Acetyl-CoA <=> O-Acetyl-L-serine + CoA (R00586, EC 2.3.1.30). Catalysed by serine O-acetyltransferase: Mext_1176, Mext_2111.
Step 2: O-Acetyl-L-serine + Hydrogen sulfide => L-Cysteine. O-Acetyl-L-serine + Hydrogen sulfide <=> L-Cysteine + Acetate (R00897, EC 2.5.1.47). Catalysed by cysteine synthase: Mext_0973, Mext_1391.

## Phenylalanine biosynthesis, chorismate => phenylpyruvate => phenylalanine (module M00024, partly present)
Step 1: Chorismate <=> Prephenate (R01715, EC 5.4.99.5). Catalysed by chorismate mutase: Mext_0652.
Step 2: Prephenate => Phenylpyruvate. Prephenate <=> Phenylpyruvate + H2O + CO2 (R01373, EC 4.2.1.51). Catalysed by prephenate dehydratase: Mext_0339.
Step 3: Phenylpyruvate => L-Phenylalanine. L-Phenylalanine + 2-Oxoglutarate <=> Phenylpyruvate + L-Glutamate (R00694, EC 2.6.1.1, 2.6.1.9). Catalysed by aspartate aminotransferase: Mext_2070, Mext_2582; histidinol-phosphate aminotransferase: Mext_1593.

## Isoleucine biosynthesis, pyruvate => 2-oxobutanoate (module M00535, partly present)
Step 1: Pyruvate => (R)-2-Methylmalate. Reaction R07399. No gene is listed for this step.
Step 2: (R)-2-Methylmalate => 2-Methylmaleate. (R)-2-Methylmalate <=> 2-Methylmaleate + H2O (R03896, EC 4.2.1.35). Catalysed by 3-isopropylmalate/(R)-2-methylmalate dehydratase large subunit: Mext_4355; 3-isopropylmalate/(R)-2-methylmalate dehydratase small subunit: Mext_0296.
Step 3: 2-Methylmaleate => D-erythro-3-Methylmalate. 2-Methylmaleate + H2O <=> D-erythro-3-Methylmalate (R03898, EC 4.2.1.35). Catalysed by 3-isopropylmalate/(R)-2-methylmalate dehydratase large subunit: Mext_4355; 3-isopropylmalate/(R)-2-methylmalate dehydratase small subunit: Mext_0296.
Step 4: D-erythro-3-Methylmalate => 2-Oxobutanoate. 2-Oxobutanoate + CO2 + NADH + H+ <=> D-erythro-3-Methylmalate + NAD+ (R00994, EC 1.1.1.85). Catalysed by 3-isopropylmalate dehydrogenase: Mext_2524.

## Further reactions
- N-Acetyl-L-citrulline => L-Citrulline. N-Acetyl-L-citrulline + H2O <=> Acetate + L-Citrulline (R09107, EC 3.5.1.16). Catalysed by acetylornithine deacetylase: Mext_0369.
- L-Threonine => 2-Oxobutanoate. L-Threonine <=> 2-Oxobutanoate + Ammonia (R00996, EC 4.3.1.19). Catalysed by threonine dehydratase: Mext_3032.
- L-Methionine => S-Adenosyl-L-methionine. Orthophosphate + Diphosphate + S-Adenosyl-L-methionine <=> ATP + L-Methionine + H2O (R00177, EC 2.5.1.6). Catalysed by S-adenosylmethionine synthetase: Mext_3306.
- S-Adenosyl-L-homocysteine => S-Ribosyl-L-homocysteine. S-Adenosyl-L-homocysteine + H2O <=> S-Ribosyl-L-homocysteine + Adenine (R00194, EC 3.2.2.9). Catalysed by adenosylhomocysteine nucleosidase: Mext_3461.
- L-Arginine => L-Ornithine + Urea. L-Arginine + H2O <=> L-Ornithine + Urea (R00551, EC 3.5.3.1). Catalysed by arginase: Mext_0544.
- O-Phospho-L-homoserine => L-Threonine. O-Phospho-L-homoserine + H2O <=> L-Threonine + Orthophosphate (R01466, EC 4.2.3.1). Catalysed by threonine synthase: Mext_3254.
- D-Fructose 1,6-bisphosphate <=> D-Glyceraldehyde 3-phosphate. D-Fructose 1,6-bisphosphate <=> Glycerone phosphate + D-Glyceraldehyde 3-phosphate (R01068, EC 4.1.2.13). Catalysed by fructose-bisphosphate aldolase, class II: Mext_2369.
- Prephenate => 3-(4-Hydroxyphenyl)pyruvate. Prephenate + NAD+ <=> 3-(4-Hydroxyphenyl)pyruvate + CO2 + NADH + H+ (R01728, EC 1.3.1.12). Catalysed by cyclohexadieny/prephenate dehydrogenase: Mext_1592.
- 3-(4-Hydroxyphenyl)pyruvate => L-Tyrosine. L-Tyrosine + 2-Oxoglutarate <=> 3-(4-Hydroxyphenyl)pyruvate + L-Glutamate (R00734, EC 2.6.1.1, 2.6.1.9). Catalysed by aspartate aminotransferase: Mext_2070, Mext_2582; histidinol-phosphate aminotransferase: Mext_1593.
- L-Arogenate => L-Tyrosine. L-Arogenate + NAD+ <=> L-Tyrosine + CO2 + NADH + H+ (R00732, EC 1.3.1.43). Catalysed by cyclohexadieny/prephenate dehydrogenase: Mext_1592.
- L-Arogenate => L-Phenylalanine. L-Arogenate <=> L-Phenylalanine + H2O + CO2 (R00691, EC 4.2.1.51). Catalysed by prephenate dehydratase: Mext_0339.
- D-Ribose 5-phosphate => 5-Phospho-alpha-D-ribose 1-diphosphate. ATP + D-Ribose 5-phosphate <=> AMP + 5-Phospho-alpha-D-ribose 1-diphosphate (R01049, EC 2.7.6.1). Catalysed by ribose-phosphate pyrophosphokinase: Mext_3875.
- 3-Methyl-2-oxobutanoic acid => alpha-Isopropylmalate. alpha-Isopropylmalate + CoA <=> Acetyl-CoA + 3-Methyl-2-oxobutanoic acid + H2O (R01213, EC 2.3.3.13). Catalysed by 2-isopropylmalate synthase: Mext_2674.
- alpha-Isopropylmalate => (2R,3S)-3-Isopropylmalate. (2R,3S)-3-Isopropylmalate <=> alpha-Isopropylmalate (R10170, EC 4.2.1.33). Catalysed by 3-isopropylmalate/(R)-2-methylmalate dehydratase large subunit: Mext_4355; 3-isopropylmalate/(R)-2-methylmalate dehydratase small subunit: Mext_0296.
- (2R,3S)-3-Isopropylmalate => 4-Methyl-2-oxopentanoate. (2R,3S)-3-Isopropylmalate + NAD+ <=> 4-Methyl-2-oxopentanoate + CO2 + NADH + H+ (R10052, EC 1.1.1.85). Catalysed by 3-isopropylmalate dehydrogenase: Mext_2524.
- L-Aspartate <=> Oxaloacetate. L-Aspartate + 2-Oxoglutarate <=> Oxaloacetate + L-Glutamate (R00355, EC 2.6.1.1). Catalysed by aspartate aminotransferase: Mext_2070, Mext_2582.
- L-Aspartate => L-Asparagine. ATP + L-Aspartate + L-Glutamine + H2O <=> AMP + Diphosphate + L-Asparagine + L-Glutamate (R00578, EC 6.3.5.4). Catalysed by asparagine synthase (glutamine-hydrolysing): Mext_3554, Mext_4868.
- L-Glutamate => L-Glutamine. ATP + L-Glutamate + Ammonia <=> ADP + Orthophosphate + L-Glutamine (R00253, EC 6.3.1.2). Catalysed by glutamine synthetase: Mext_2376, Mext_2377, Mext_3726.
- L-Glutamine => L-Glutamate. 2 L-Glutamate + NADP+ <=> L-Glutamine + 2-Oxoglutarate + NADPH + H+ (R00114, EC 1.4.1.13). Catalysed by glutamate synthase (NADPH) large chain: Mext_3266; glutamate synthase (NADPH) small chain: Mext_3267.
- L-Threonine <=> Glycine. L-Threonine <=> Glycine + Acetaldehyde (R00751, EC 4.1.2.48). Catalysed by threonine aldolase: Mext_3121, Mext_4651.
- Glycine <=> L-Serine. 5,10-Methylenetetrahydrofolate + Glycine + H2O <=> Tetrahydrofolate + L-Serine (R00945, EC 2.1.2.1). Catalysed by glycine hydroxymethyltransferase: Mext_3171.
- L-Serine => Pyruvate. L-Serine <=> Pyruvate + Ammonia (R00220, EC 4.3.1.17, 4.3.1.19). Catalysed by L-serine dehydratase: Mext_3740; threonine dehydratase: Mext_3032.
- L-Ornithine => L-Proline. L-Ornithine <=> L-Proline + Ammonia (R00671, EC 4.3.1.12). Catalysed by ornithine cyclodeaminase: Mext_2802.
- (S)-1-Pyrroline-5-carboxylate => L-Proline. L-Proline + NAD+ <=> (S)-1-Pyrroline-5-carboxylate + NADH + H+ (R01248, EC 1.5.1.2). Catalysed by pyrroline-5-carboxylate reductase: Mext_3769.
- O-Phospho-L-serine => L-Cysteine. O-Phospho-L-serine + Hydrogen sulfide <=> L-Cysteine + Orthophosphate (R07274, EC 2.5.1.47). Catalysed by cysteine synthase: Mext_0973, Mext_1391.
- L-Histidinol => L-Histidine. L-Histidinol + 2 NAD+ + H2O <=> L-Histidine + 2 NADH + 2 H+ (R01158, EC 1.1.1.23). Catalysed by histidinol dehydrogenase: Mext_1984.
- L-Leucine <=> 4-Methyl-2-oxopentanoate. L-Leucine + 2-Oxoglutarate <=> 4-Methyl-2-oxopentanoate + L-Glutamate (R01090, EC 2.6.1.42). Catalysed by branched-chain amino acid aminotransferase: Mext_2587, Mext_3905, Mext_4602.

## Modules complete in this genome
- Valine/isoleucine biosynthesis, pyruvate => valine / 2-oxobutanoate => isoleucine (M00019)
- Serine biosynthesis, glycerate-3P => serine (M00020)
- Cysteine biosynthesis, serine => cysteine (M00021)
- Shikimate pathway, phosphoenolpyruvate + erythrose-4P => chorismate (M00022)
- Tryptophan biosynthesis, chorismate => tryptophan (M00023)
- Histidine biosynthesis, PRPP => histidine (M00026)
- Ornithine biosynthesis, glutamate => ornithine (M00028)
- Citrate cycle, first carbon oxidation, oxaloacetate => 2-oxoglutarate (M00010)
- Glycolysis, core module involving three-carbon compounds (M00002)
- PRPP biosynthesis, ribose-5P => PRPP (M00005)
- Pentose phosphate pathway, non-oxidative phase, fructose-6P => ribose-5P (M00007)
- Proline biosynthesis, glutamate => proline (M00015)
- Lysine biosynthesis, succinyl-DAP pathway, aspartate => lysine (M00016)
- Methionine biosynthesis, aspartate => homoserine => methionine (M00017)
- Threonine biosynthesis, aspartate => homoserine => threonine (M00018)
- Isoleucine biosynthesis, threonine => 2-oxobutanoate => isoleucine (M00570)
- Leucine biosynthesis, 2-oxoisovalerate => 2-oxoisocaproate (M00432)
- Arginine biosynthesis, ornithine => arginine (M00844)
